One subsystem of SRR9219953.asm1 (Gibbons-Lab/2021_microbiome_course_data), a genome-scale metabolic model of an organism or community that the file does not name: 3 reactions and 4 genes.
The model file names no subsystems; reactions are grouped by the subsystem or pathway that their identifiers have in BiGG, VMH, KEGG or MetaCyc, so a group may be only a fragment of its pathway.

reaction | equation | compartment | EC | gene rule | PMID
3-oxoadipate CoA-transferase | 3-Oxoadipate + Succinyl-CoA -> 3-Oxoadipyl-CoA + Succinate | cytosol | 2.8.3.6 | k141_111_11 and k141_111_12 | -
Benzoate 1,2-dioxygenase | Benzoate + H+ + Nicotinamide adenine dinucleotide - reduced + O2 -> Cis-1,2-Dihydroxycyclohexa-3,5-diene-1-carboxylate + Nicotinamide adenine dinucleotide | cytosol | 1.14.12.10 | k141_19_7 | -
1,2-dihydrodihydroxybenzoate dehydrogenase | Cis-1,2-Dihydroxycyclohexa-3,5-diene-1-carboxylate + Nicotinamide adenine dinucleotide -> Catechol + CO2 + Nicotinamide adenine dinucleotide - reduced | cytosol | 1.3.1.25 | k141_95_1018 | -

Subsystem: Aromatic Compounds Degradation, B Ketoadipate pathway